SRR9220420.asm1 (Gibbons-Lab/2021_microbiome_course_data): Valine, leucine, and isoleucine metabolism
Organism: an organism or community that the file does not name
20 reactions and 8 genes.
The model file names no subsystems; reactions are grouped by the subsystem or pathway that their identifiers have in BiGG, VMH, KEGG or MetaCyc, so a group may be only a fragment of its pathway.

1. 3-hydroxyisobutyryl-CoA hydrolase (3HBCOAHL), EC 3.1.2.4
   (S)-3-Hydroxyisobutyryl-CoA + H2O => 3-Hydroxy-2-methylpropanoate + CoA + H+  (cytosol)

2. 3-hydroxyisobutyrate dehydrogenase (HIBDkt), EC 1.1.1.35
   3-Hydroxy-2-methylpropanoate + NAD+ => H+ + (S)-Methylmalonate semialdehyde + NADH  (cytosol)
   Genes: k141_49_10

3. Acyl CoA dehydrogenase  isobutyryl CoA (ACOADH2), EC 1.3.99.2
   2 Isobutyryl-CoA + O2 => 2 2-Methylprop-2-enoyl-CoA + 2 H2O  (cytosol)

4. IBHH
   2 methylbutyraldehyde + NADH <=> H+ + Isobutanol + NAD+  (cytosol)
   Genes: k141_1_25 or k141_40_62

5. Isoleucine transaminase (ILETA), EC 2.6.1.42
   2-Oxoglutarate + L-Isoleucine <=> (S)-3-Methyl-2-oxopentanoate + L-Glutamate  (cytosol)
   Genes: k141_48_66

6. Leucine transaminase (LEUTA), EC 2.6.1.42, 2.6.1.6, 2.6.1.67
   2-Oxoglutarate + L-Leucine <=> 4-Methyl-2-oxopentanoate + L-Glutamate  (cytosol)
   Genes: k141_48_66

7. Valine transaminase (VALTA), EC 2.6.1.42, 2.6.1.6
   2-Oxoglutarate + L-Valine <=> 3-Methyl-2-oxobutanoate + L-Glutamate  (cytosol)
   Genes: k141_20_34 or k141_48_66

8. 2-isopropylmalate synthase (IPPS), EC 2.3.3.13
   3-Methyl-2-oxobutanoate + Acetyl-CoA + H2O => 3-Carboxy-3-hydroxy-4-methylpentanoate + CoA + H+  (cytosol)

9. 2-isopropylmalate hydratase (IPPMIb), EC 4.2.1.33
   2-Isopropylmaleate + H2O <=> 3-Carboxy-3-hydroxy-4-methylpentanoate  (cytosol)

10. Valine-pyruvate aminotransferase (VPAMTr), EC 2.6.1.66
   3-Methyl-2-oxobutanoate + L-Alanine <=> Pyruvate + L-Valine  (cytosol)
   Genes: k141_25_8

11. 2-aceto-2-hydroxybutanoate synthase (ACHBS), EC 2.2.1.6
   2-Oxobutanoate + H+ + Pyruvate => (S)-2-Aceto-2-hydroxybutanoate + CO2  (cytosol)

12. Ketol-acid reductoisomerase (2-Acetolactate) (KARA2), EC 1.1.1.86
   (S)-2-Aceto-2-hydroxybutanoate + H+ + NADPH <=> (R)-2,3-Dihydroxy-3-methylpentanoate + NADP+  (cytosol)

13. Dihydroxy-acid dehydratase (2,3-dihydroxy-3-methylpentanoate) (DHAD2), EC 4.2.1.9
   (R)-2,3-Dihydroxy-3-methylpentanoate => (S)-3-Methyl-2-oxopentanoate + H2O  (cytosol)

14. 3-isopropylmalate dehydrogenase (IPMD), EC 1.1.1.85
   3-Carboxy-2-hydroxy-4-methylpentanoate + NAD+ => 3-Carboxy-4-methyl-2-oxopentanoate + H+ + NADH  (cytosol)
   Genes: k141_49_13

15. 2-Oxo-4-methyl-3-carboxypentanoate decarboxylation (OMCDC), EC 1.1.1.85
   3-Carboxy-4-methyl-2-oxopentanoate + H+ => 4-Methyl-2-oxopentanoate + CO2  (cytosol)
   Genes: k141_49_13 (can also be spontaneous)

16. 3-isopropylmalate dehydratase (IPPMIa), EC 4.2.1.33
   3-Carboxy-2-hydroxy-4-methylpentanoate <=> 2-Isopropylmaleate + H2O  (cytosol)

17. Methylmalonate semialdehyde dehydrogenase (MMSAD1), EC 1.2.1.27
   2-Methyl-3-oxopropanoate + CoA + NAD+ => CO2 + NADH + Propanoyl-CoA  (cytosol)

18. L-threonine deaminase (THRD_L), EC 4.3.1.19
   L-Threonine => 2-Oxobutanoate + Ammonium  (cytosol)
   Genes: k141_34_20

19. Dihydroxy-acid dehydratase (2,3-dihydroxy-3-methylbutanoate) (DHAD1), EC 4.2.1.9
   (R)-2,3-Dihydroxy-3-methylbutanoate => 3-Methyl-2-oxobutanoate + H2O  (cytosol)

20. Ketol-acid reductoisomerase (2,3-dihydroxy-3-methylbutanoate) (KARA1), EC 1.1.1.383, 1.1.1.86
   (R)-2,3-Dihydroxy-3-methylbutanoate + NADP+ <=> (S)-2-Acetolactate + H+ + NADPH  (cytosol)

Genes: k141_49_10, k141_1_25, k141_40_62, k141_48_66, k141_49_13, k141_34_20, k141_20_34, k141_25_8